Fructose and mannose metabolism in an organism or community that the file does not name
Subsystem of GCF_009874195.1 (pascalaldo/bigg_models_data), a genome-scale metabolic model of an organism or community that the file does not name. It holds 7 reactions and 12 genes.
The model file names no subsystems; reactions are grouped by the subsystem or pathway that their identifiers have in BiGG, VMH, KEGG or MetaCyc, so a group may be only a fragment of its pathway.

reaction | equation | compartment | EC | gene rule | PMID
A6PAG | ATP + D-Galactose => ADP + D-Galactose 6-phosphate + H+ | cytosol | - | CLOINNGCF_009874195_10760 | -
A6PAG2 | ATP + Beta D-Galactose => ADP + D-Galactose 6-phosphate + H+ | cytosol | - | CLOINNGCF_009874195_10760 | -
CD6P | CTP + D-Fructose 6-phosphate => CDP + D-Fructose 1,6-bisphosphate + H+ | cytosol | - | CLOINNGCF_009874195_14990 | -
FBA2: D Fructose 1 phosphate D glyceraldehyde 3 phosphate lyase | D-Fructose 1-phosphate <=> Dihydroxyacetone phosphate + D-Glyceraldehyde | cytosol | 4.1.2.13 | CLOINNGCF_009874195_00145 or CLOINNGCF_009874195_00305 or CLOINNGCF_009874195_04420 or CLOINNGCF_009874195_07050 or CLOINNGCF_009874195_15090 or CLOINNGCF_009874195_15255 or CLOINNGCF_009874195_20425 | -
ID6P | D-Fructose 6-phosphate + ITP => D-Fructose 1,6-bisphosphate + H+ + IDP | cytosol | - | CLOINNGCF_009874195_14990 | -
SBTD_D2: D sorbitol dehydrogenase  D fructose producing | Nicotinamide adenine dinucleotide + D-Sorbitol => D-Fructose + H+ + Nicotinamide adenine dinucleotide - reduced | cytosol | 1.1.1.14, 1.1.1.15 | CLOINNGCF_009874195_08420 or CLOINNGCF_009874195_13170 or CLOINNGCF_009874195_13405 | -
r0191: UTP:D-fructose-6-phosphate 1-phosphotransferase EC:2.7.1.11 | D-Fructose 6-phosphate + UTP => D-Fructose 1,6-bisphosphate + H+ + UDP | cytosol | - | CLOINNGCF_009874195_14990 | -

Genes: CLOINNGCF_009874195_10760, CLOINNGCF_009874195_14990, CLOINNGCF_009874195_00145, CLOINNGCF_009874195_00305, CLOINNGCF_009874195_04420, CLOINNGCF_009874195_07050, CLOINNGCF_009874195_15090, CLOINNGCF_009874195_15255, CLOINNGCF_009874195_20425, CLOINNGCF_009874195_08420, CLOINNGCF_009874195_13170, CLOINNGCF_009874195_13405